One subsystem of filtered-Reactions.tbl (DriesClose/Validation-PaRMMoSaHN), a genome-scale metabolic model of an organism or community that the file does not name: 11 reactions and 9 genes.

reaction | equation | compartment | EC | gene rule | PMID
1-(5-phospho-D-ribosyl)-ATP:diphosphate phospho-alpha-D-ribosyl-transferase | ATP + PRPP → PPi + H+ + Phosphoribosyl-ATP | cytosol | 2.4.2.17 | MAHDIM_06810 | -
Phosphoribosyl-ATP pyrophosphohydrolase | H2O + Phosphoribosyl-ATP → PPi + 2 H+ + Phosphoribosyl-AMP | cytosol | 3.6.1.31 | MAHDIM_06850 | -
1-(5-phospho-D-ribosyl)-AMP 1,6-hydrolase | H2O + Phosphoribosyl-AMP ⇌ phosphoribosylformiminoaicar-phosphate | cytosol | 3.5.4.19 | MAHDIM_06850 | -
N-(5'-Phospho-D-ribosylformimino)-5-amino-1- (5''-phospho-D-ribosyl)-4-imidazolecarboxamide ketol-isomerase | H+ + phosphoribosylformiminoaicar-phosphate ⇌ phosphoribulosylformimino-AICAR-phosphate | cytosol | 5.3.1.16 | MAHDIM_06840 | -
Imidazole-glycerol-3-phosphate synthase | 2 H+ + L-Glutamate + D-erythro-imidazol-glycerol-phosphate + AICAR ⇌ L-Glutamine + phosphoribulosylformimino-AICAR-phosphate | cytosol | 4.3.2.10 | MAHDIM_06835 and (MAHDIM_06840 or MAHDIM_06845) | -
L-Histidinol-phosphate phosphohydrolase | H2O + L-histidinol-phosphate → Phosphate + L-Histidinol | cytosol | 3.1.3.15 | MAHDIM_06855 | -
L-Histidinol:NAD+ oxidoreductase | H2O + 2 NAD + L-Histidinol → 3 H+ + 2 NADH + L-Histidine | cytosol | 1.1.1.23 | MAHDIM_06815 | -
L-Histidinol:NAD+ oxidoreductase | NAD + L-Histidinol ⇌ H+ + NADH + L-Histidinal | cytosol | 1.1.1.23 | MAHDIM_06815 | -
L-Histidinal:NAD+ oxidoreductase | H2O + NAD + L-Histidinal → 2 H+ + NADH + L-Histidine | cytosol | 1.1.1.23 | MAHDIM_06815 | -
5-Amino-2-oxopentanoate:2-oxoglutarate aminotransferase | 2-Oxoglutarate + L-histidinol-phosphate ⇌ L-Glutamate + imidazole acetol-phosphate | cytosol | 2.6.1.9 | MAHDIM_06800 | -
D-erythro-1-(Imidazol-4-yl)glycerol 3-phosphate hydro-lyase | D-erythro-imidazol-glycerol-phosphate → H2O + imidazole acetol-phosphate | cytosol | 4.2.1.19 | MAHDIM_06825 | -

Genes: MAHDIM_06810, MAHDIM_06815, MAHDIM_06855, MAHDIM_06800, MAHDIM_06825, MAHDIM_06850, MAHDIM_06835, MAHDIM_06840, MAHDIM_06845

Subsystem: L-histidine biosynthesis